Organism: Homo sapiens
Category: Metabolite Pathway / Metabolic

Summary:
A triglyceride (TG, triacylglycerol, TAG, or triacylglyceride) is an ester derived from glycerol and three fatty acids. Triglycerides are the main constituents of body fat in humans and other animals, as well as vegetable fat. They are also present in the blood to enable the bidirectional transference of adipose fat and blood glucose from the liver, and are a major component of human skin oils. (Wikipedia) De novo biosynthesis of triglycerides is also known as the phosphatidic acid pathway, and it is mainly associated with the liver and adipose tissue. All membrane-localized enzymes are coloured dark green in the image. First, dihydroxyacetone phosphate (or glycerone phosphate) from glycolysis is used by the cytosolic enzyme glycerol-3-phosphate dehydrogenase [NAD(+)] to synthesize sn-glycerol 3-phosphate. Second, the mitochondrial outer membrane enzyme glycerol-3-phosphate acyltransferase esterifies an acyl-group to the sn-1 position of sn-glycerol 3-phosphate to form 1-acyl-sn-glycerol 3-phosphate (lysophosphatidic acid or LPA). The next three steps are localized to the endoplasmic reticulum membrane. The enzyme 1-acyl-sn-glycerol-3-phosphate acyltransferase converts LPA into phosphatidic acid (1,2-diacyl-sn-glycerol 3-phosphate) by esterifying an acyl-group to the sn-2 position of the glycerol backbone. Next, magnesium-dependent phosphatidate phosphatase catalyzes the conversion of phosphatidic acid into diacylglycerol. Last, the enzyme diacylglycerol O-acyltransferase synthesizes triacylglycerol from diacylglycerol and a fatty acyl-CoA.

Proteins:
Glycerol-3-phosphate acyltransferase 1, mitochondrial (GPAM, Q9HCL2); Glycerol-3-phosphate dehydrogenase [NAD(+)], cytoplasmic (GPD1, P21695); 1-acyl-sn-glycerol-3-phosphate acyltransferase alpha (AGPAT1, Q99943); Diacylglycerol O-acyltransferase 1 (DGAT1, O75907); Phosphatidate phosphatase LPIN1 (LPIN1, Q14693)

Metabolites:
Coenzyme A; DG(21:0/i-12:0/0:0); Decanoyl-CoA; Dihydroxyacetone phosphate; Glycerol 3-phosphate; Heneicosanoyl-CoA; Hydrogen Ion; Isododecanoyl-CoA; LPA(21:0/0:0); NAD; NADH; PA(21:0/i-12:0); Phosphate; TG(21:0/i-12:0/10:0); Water

Steps:
1. NADH + Dihydroxyacetone phosphate + Hydrogen Ion => NAD + Glycerol 3-phosphate; enzyme: Glycerol-3-phosphate dehydrogenase [NAD(+)], cytoplasmic (GPD1)
2. Heneicosanoyl-CoA + Glycerol 3-phosphate => Coenzyme A + LPA(21:0/0:0); enzyme: Glycerol-3-phosphate acyltransferase 1, mitochondrial (GPAM)
3. LPA(21:0/0:0) + Isododecanoyl-CoA => Coenzyme A + PA(21:0/i-12:0); enzyme: 1-acyl-sn-glycerol-3-phosphate acyltransferase alpha (AGPAT1)
4. PA(21:0/i-12:0) + Water => Phosphate + DG(21:0/i-12:0/0:0); enzyme: Phosphatidate phosphatase LPIN1 (LPIN1)
5. Decanoyl-CoA + DG(21:0/i-12:0/0:0) => Coenzyme A + TG(21:0/i-12:0/10:0); enzyme: Diacylglycerol O-acyltransferase 1 (DGAT1)

Linked pathways:
Glycolysis via Dihydroxyacetone phosphate

References:
PMID 18238778, PMID 21873652, PMID 16214399, PMID 8944226, PMID 24549054, PMID 7772607, PMID 14702039, PMID 17974005

Pathway: De Novo Triacylglycerol Biosynthesis TG(21:0/i-12:0/10:0) (SMP0035663, PW036565)